One subsystem of Lactobacillus plantarum WCFS1 (zimmmermann-kogadeeva-group/GEMsembler), a genome-scale metabolic model of Lactiplantibacillus plantarum WCFS1: 4 reactions and 7 genes.
The model file names no subsystems; reactions are grouped by the subsystem or pathway that their identifiers have in BiGG, VMH, KEGG or MetaCyc, so a group may be only a fragment of its pathway.

- Allantoin [extracellular] + H+ [extracellular] <-> Allantoin [cytoplasm] + H+ [cytoplasm]. Allatoin transport in via proton symport, encoded by 220668.9.peg.2813. MetaNetX MNXR81660.
- ATP + 2-deoxyadenosine -> ADP + dAMP(2-) + H+ in the cytoplasm. Deoxyadenosine Kinase (EC 2.7.1.145, 2.7.1.74, 2.7.1.76), encoded by 220668.9.peg.1121 or 220668.9.peg.857. Rhea 23455; KEGG R02089; MetaNetX MNXR97079.
- Guanosine + H2O -> Guanine + D-ribose in the cytoplasm. Guanosine ribohydrolase (EC 3.2.2.1), encoded by 220668.9.peg.2175 or 220668.9.peg.3017 or 220668.9.peg.307. MetaNetX MNXR69180.
- ATP + IDP(3-) <-> ADP + ITP(3-) in the cytoplasm. Nucleoside-Diphosphate Kinase (ATP:IDP) (EC 2.7.4.6), encoded by 220668.9.peg.199. Rhea 30350; KEGG R00722; MetaNetX MNXR101941.

Subsystem: Purine metabolism